A KEGG organism pathway
Organism: Manduca sexta (tobacco hornworm) (Eukaryotes > Animals > Insects > Lepidoptera)
Derived from the reference map by orthology, which does not show that the pathway is active here.

Reactions
- Sulfate => Adenylyl sulfate. ATP + Sulfate <=> Diphosphate + Adenylyl sulfate (R00529, EC 2.7.7.4). Catalysed by 3'-phosphoadenosine 5'-phosphosulfate synthase: Papss (115450833).
- Adenylyl sulfate => 3'-Phosphoadenylyl sulfate. ATP + Adenylyl sulfate <=> ADP + 3'-Phosphoadenylyl sulfate (R00509, EC 2.7.1.25). Catalysed by 3'-phosphoadenosine 5'-phosphosulfate synthase: Papss.
- Hydrogen sulfide => L-Cysteine. O-Acetyl-L-serine + Hydrogen sulfide <=> L-Cysteine + Acetate (R00897, EC 2.5.1.47). Catalysed by cysteine synthase: 115444432.

This pathway is Sulfur cycle - Manduca sexta (tobacco hornworm).
KEGG pathway msex01320
Class: Pathway map
